One subsystem of ecoli (jotech/gapseq), a genome-scale metabolic model of an organism or community that the file does not name: 75 reactions and 10 genes.

1. Dodecanoyl-[acyl-carrier protein]:malonyl-CoA C-acyltransferase(decarboxylating, oxoacyl- and enoyl-reducing), EC 1.3.1.9
   H+ + NADH + (2E)-Dodecenoyl-[acp] → NAD + Dodecanoyl-ACP  (cytosol)
   Genes: NP_414579.4 or NP_415804.1 or NP_416216.5 or NP_416319.1

2. dodecanoyl-[acyl-carrier-protein]:malonyl-[acyl-carrier-protein] C-acyltransferase (decarboxylating), EC 2.3.1.179, 2.3.1.41
   H+ + Dodecanoyl-ACP + Malonyl-acyl-carrierprotein- → CO2 + 3-oxotetradecanoyl-acp + ACP  (cytosol)
   Genes: NP_414579.4 or NP_415609.1 or NP_415613.1 or NP_416216.5 or NP_416319.1 or NP_416826.1

3. (3R)-3-Hydroxytetradecanoyl-[acyl-carrier-protein]:NADP+ oxidoreductase, EC 1.1.1.100
   NADP + HMA ⇌ H+ + NADPH + 3-oxotetradecanoyl-acp  (cytosol)
   Genes: NP_414579.4 or NP_415611.1 or NP_416216.5 or NP_416319.1

4. (3R)-3-Hydroxybutanoyl-[acyl-carrier-protein] hydro-lyase, EC 4.2.1.59
   (R)-3-Hydroxybutanoyl-[acyl-carrier protein] → H2O + But-2-enoyl-[acyl-carrier protein]  (cytosol)
   Genes: NP_414722.1 or NP_415474.1

5. Butyryl-[acyl-carrier protein]:malonyl-CoA C-acyltransferase(decarboxylating, oxoacyl- and enoyl-reducing), EC 1.3.1.9
   H+ + NADH + But-2-enoyl-[acyl-carrier protein] → NAD + Butyryl-ACP  (cytosol)
   Genes: NP_414579.4 or NP_415804.1 or NP_416216.5 or NP_416319.1

6. butyryl-[acyl-carrier protein]:malonyl-[acyl-carrier-protein] C-acyltransferase (decarboxylating), EC 2.3.1.179, 2.3.1.41
   H+ + Butyryl-ACP + Malonyl-acyl-carrierprotein- → CO2 + 3-Oxohexanoyl-[acp] + ACP  (cytosol)
   Genes: NP_414579.4 or NP_415609.1 or NP_415613.1 or NP_416216.5 or NP_416319.1 or NP_416826.1

7. (3R)-3-Hydroxyhexanoyl-[acyl-carrier-protein]:NADP+ oxidoreductase, EC 1.1.1.100
   NADP + D-3-Hydroxyhexanoyl-[acp] ⇌ H+ + NADPH + 3-Oxohexanoyl-[acp]  (cytosol)
   Genes: NP_414579.4 or NP_415611.1 or NP_416216.5 or NP_416319.1

8. 3-hydroxyacyl-[acyl-carrier-protein] dehydratase (n-C4:0), EC 4.2.1.59
   (R)-3-Hydroxyacyl-[acyl-carrier protein] ⇌ H2O + But-2-enoyl-[acyl-carrier protein]  (cytosol)
   Genes: NP_414722.1 or NP_415474.1

9. (3R)-3-Hydroxybutanoyl-[acyl-carrier-protein] hydro-lyase, EC 4.2.1.59
   D-3-Hydroxyhexanoyl-[acp] ⇌ H2O + (2E)-Hexenoyl-[acp]  (cytosol)
   Genes: NP_414579.4 or NP_414722.1 or NP_415474.1 or NP_416216.5 or NP_416319.1

10. Hexanoyl-[acyl-carrier protein]:malonyl-CoA C-acyltransferase(decarboxylating, oxoacyl- and enoyl-reducing), EC 1.3.1.9
   H+ + NADH + (2E)-Hexenoyl-[acp] → NAD + Hexanoyl-ACP  (cytosol)
   Genes: NP_414579.4 or NP_415804.1 or NP_416216.5 or NP_416319.1

11. hexanoyl-[acyl-carrier protein]:malonyl-[acyl-carrier-protein] C-acyltransferase (decarboxylating), EC 2.3.1.179, 2.3.1.41
   H+ + Hexanoyl-ACP + Malonyl-acyl-carrierprotein- → CO2 + 3-oxooctanoyl-acp + ACP  (cytosol)
   Genes: NP_414579.4 or NP_415609.1 or NP_415613.1 or NP_416216.5 or NP_416319.1 or NP_416826.1

12. (3R)-3-Hydroxyoctanoyl-[acyl-carrier-protein]:NADP+ oxidoreductase, EC 1.1.1.100
   NADP + (R)-3-Hydroxyoctanoyl-[acyl-carrier protein] ⇌ H+ + NADPH + 3-oxooctanoyl-acp  (cytosol)
   Genes: NP_414579.4 or NP_415611.1 or NP_416216.5 or NP_416319.1

13. (3R)-3-Hydroxypalmitoyl-[acyl-carrier-protein] hydro-lyase, EC 4.2.1.59
   R-3-hydroxypalmitoyl-acyl-carrierprotein- ⇌ H2O + (2E)-Hexadecenoyl-[acp]  (cytosol)
   Genes: NP_414579.4 or NP_414722.1 or NP_415474.1 or NP_416216.5 or NP_416319.1

14. Hexadecanoyl-[acyl-carrier protein]:malonyl-CoA C-acyltransferase(decarboxylating, oxoacyl- and enoyl-reducing), EC 1.3.1.9
   H+ + NADH + (2E)-Hexadecenoyl-[acp] → NAD + hexadecanoyl-acp  (cytosol)
   Genes: NP_414579.4 or NP_415804.1 or NP_416216.5 or NP_416319.1

15. trans hexadecenoyl-[acp] reductase, EC 1.3.1.9
   H+ + NADH + (2E)-Hexadecenoyl-[acp] → NAD + Palmitoyl-ACP  (cytosol)
   Genes: NP_415804.1

16. 3-oxoacyl-[acyl-carrier-protein] synthase (n-C18:0), EC 2.3.1.179, 2.3.1.41
   H+ + Malonyl-acyl-carrierprotein- + Palmitoyl-ACP → CO2 + ACP + 3-Oxooctadecanoyl-[acyl-carrier protein]  (cytosol)
   Genes: NP_415613.1 or NP_416826.1

17. 3-oxoacyl-[acyl-carrier-protein] reductase (n-C18:0), EC 1.1.1.100
   H+ + NADPH + 3-Oxooctadecanoyl-[acyl-carrier protein] ⇌ NADP + R-3-Hydroxyoctadecanoyl-acyl-carrierprotein-  (cytosol)
   Genes: NP_415611.1

18. 3-hydroxyacyl-[acyl-carrier-protein] dehydratase (n-C18:0), EC 4.2.1.59
   R-3-Hydroxyoctadecanoyl-acyl-carrierprotein- → H2O + trans-octadec-2-enoyl-[acyl-carrier protein]  (cytosol)
   Genes: NP_414722.1 or NP_415474.1

19. (3R)-3-Hydroxybutanoyl-[acyl-carrier-protein] hydro-lyase, EC 4.2.1.59
   (R)-3-Hydroxyoctanoyl-[acyl-carrier protein] → H2O + (2E)-Octenoyl-[acp]  (cytosol)
   Genes: NP_414579.4 or NP_414722.1 or NP_415474.1 or NP_416216.5 or NP_416319.1

20. Octanoyl-[acyl-carrier protein]:malonyl-CoA C-acyltransferase(decarboxylating, oxoacyl- and enoyl-reducing), EC 1.3.1.9
   H+ + NADH + (2E)-Octenoyl-[acp] → NAD + Octanoyl-ACP  (cytosol)
   Genes: NP_414579.4 or NP_415804.1 or NP_416216.5 or NP_416319.1

21. Octanoyl-[acyl-carrier protein]:malonyl-[acyl-carrier-protein] C-acyltransferase (decarboxylating), EC 2.3.1.179, 2.3.1.41
   H+ + Octanoyl-ACP + Malonyl-acyl-carrierprotein- → CO2 + 3-oxodecanoyl-acp + ACP  (cytosol)
   Genes: NP_414579.4 or NP_415609.1 or NP_415613.1 or NP_416216.5 or NP_416319.1 or NP_416826.1

22. (3R)-3-Hydroxydecanoyl-[acyl-carrier-protein]:NADP+ oxidoreductase, EC 1.1.1.100
   H+ + NADPH + 3-oxodecanoyl-acp → NADP + (R)-3-Hydroxydecanoyl-[acyl-carrier protein]  (cytosol)
   Genes: NP_414579.4 or NP_415611.1 or NP_416216.5 or NP_416319.1

23. (3R)-3-Hydroxybutanoyl-[acyl-carrier-protein] hydro-lyase, EC 4.2.1.59
   (R)-3-Hydroxydecanoyl-[acyl-carrier protein] ⇌ H2O + (2E)-Decenoyl-[acp]  (cytosol)
   Genes: NP_414579.4 or NP_414722.1 or NP_415474.1 or NP_416216.5 or NP_416319.1

24. Decanoyl-[acyl-carrier protein]:malonyl-CoA C-acyltransferase(decarboxylating, oxoacyl- and enoyl-reducing), EC 1.3.1.9
   H+ + NADH + (2E)-Decenoyl-[acp] → NAD + Decanoyl-ACP  (cytosol)
   Genes: NP_414579.4 or NP_415804.1 or NP_416216.5 or NP_416319.1

25. Decanoyl-[acyl-carrier protein]:malonyl-[acyl-carrier-protein] C-acyltransferase (decarboxylating), EC 2.3.1.179, 2.3.1.41
   H+ + Decanoyl-ACP + Malonyl-acyl-carrierprotein- → CO2 + 3-oxododecanoyl-acp + ACP  (cytosol)
   Genes: NP_414579.4 or NP_415609.1 or NP_415613.1 or NP_416216.5 or NP_416319.1 or NP_416826.1

26. (3R)-3-Hydroxydodecanoyl-[acyl-carrier-protein]:NADP+ oxidoreductase, EC 1.1.1.100
   NADP + D-3-Hydroxydodecanoyl-[acp] ⇌ H+ + NADPH + 3-oxododecanoyl-acp  (cytosol)
   Genes: NP_414579.4 or NP_415611.1 or NP_416216.5 or NP_416319.1

27. (3R)-3-Hydroxypalmitoyl-[acyl-carrier-protein] hydro-lyase, EC 4.2.1.59
   HMA ⇌ H2O + (2E)-Tetradecenoyl-[acp]  (cytosol)
   Genes: NP_414579.4 or NP_414722.1 or NP_415474.1 or NP_416216.5 or NP_416319.1

28. Tetradecanoyl-[acyl-carrier protein]:malonyl-CoA C-acyltransferase(decarboxylating, oxoacyl- and enoyl-reducing), EC 1.3.1.9
   H+ + NADH + (2E)-Tetradecenoyl-[acp] → NAD + Myristoyl-ACP  (cytosol)
   Genes: NP_414579.4 or NP_415804.1 or NP_416216.5 or NP_416319.1

29. Tetradecanoyl-[acyl-carrier protein]:malonyl-[acyl-carrier-protein] C-acyltransferase (decarboxylating), EC 2.3.1.179, 2.3.1.41
   H+ + Myristoyl-ACP + Malonyl-acyl-carrierprotein- → CO2 + 3-oxohexadecanoyl-acp + ACP  (cytosol)
   Genes: NP_414579.4 or NP_415609.1 or NP_415613.1 or NP_416216.5 or NP_416319.1 or NP_416826.1

30. (3R)-3-Hydroxypalmitoyl-[acyl-carrier-protein]:NADP+ oxidoreductase, EC 1.1.1.100
   NADP + R-3-hydroxypalmitoyl-acyl-carrierprotein- ⇌ H+ + NADPH + 3-oxohexadecanoyl-acp  (cytosol)
   Genes: NP_414579.4 or NP_415611.1 or NP_416216.5 or NP_416319.1

31. (3R)-3-Hydroxybutanoyl-[acyl-carrier protein]:NADP+ oxidoreductase, EC 1.1.1.100
   NADP + (R)-3-Hydroxybutanoyl-[acyl-carrier protein] ⇌ H+ + NADPH + Acetoacetyl-ACP  (cytosol)
   Genes: NP_414579.4 or NP_415611.1 or NP_416216.5 or NP_416319.1

32. Acyl-[acyl-carrier-protein]:malonyl-[acyl-carrier-protein] C-acyltransferase (decarboxylating), EC 2.3.1.179, 2.3.1.41
   H+ + Malonyl-acyl-carrierprotein- + Acetyl-ACP → CO2 + Acetoacetyl-ACP + ACP  (cytosol)
   Genes: NP_414579.4 or NP_415609.1 or NP_415613.1 or NP_416216.5 or NP_416319.1 or NP_416826.1

33. 4-methyl-3-oxo-hexanoyl-ACP:NADP+ oxidoreductase, EC 1.1.1.100
   H+ + NADPH + 4-methyl-3-oxo-hexanoyl-ACP ⇌ NADP + 4-methyl-3-hydroxy-hexanoyl-ACP  (cytosol)
   Genes: NP_415611.1

34. 6-methyl-3-oxo-octanoyl-ACP:NADP+ oxidoreductase, EC 1.1.1.100
   H+ + NADPH + 6-methyl-3-oxo-octanoyl-ACP ⇌ NADP + 6-methyl-3-hydroxy-octanoyl-ACP  (cytosol)
   Genes: NP_415611.1

35. 8-methyl-3-oxo-decanoyl-ACP:NADP+ oxidoreductase, EC 1.1.1.100
   H+ + NADPH + 8-methyl-3-oxo-decanoyl-ACP ⇌ NADP + 8-methyl-3-hydroxy-decanoyl-ACP  (cytosol)
   Genes: NP_415611.1

36. 10-methyl-3-oxo-dodecanoyl-ACP:NADP+ oxidoreductase, EC 1.1.1.100
   H+ + NADPH + 10-methyl-3-oxo-dodecanoyl-ACP ⇌ NADP + 10-methyl-3-hydroxy-dodecanoyl-ACP  (cytosol)
   Genes: NP_415611.1

37. 12-methyl-3-oxo-tetra-decanoyl-ACP:NADP+ oxidoreductase, EC 1.1.1.100
   H+ + NADPH + 12-methyl-3-oxo-tetra-decanoyl-ACP ⇌ NADP + 12-methyl-3-hydroxy-tetra-decanoyl-ACP  (cytosol)
   Genes: NP_415611.1

38. 14-methyl-3-oxo-hexa-decanoyl-ACP:NADP+ oxidoreductase, EC 1.1.1.100
   H+ + NADPH + 14-methyl-3-oxo-hexa-decanoyl-ACP ⇌ NADP + 14-methyl-3-hydroxy-hexa-decanoyl-ACP  (cytosol)
   Genes: NP_415611.1

39. 5-methyl-3-oxo-hexanoyl-ACP:NADP+ oxidoreductase, EC 1.1.1.100
   H+ + NADPH + 5-methyl-3-oxo-hexanoyl-ACP ⇌ NADP + 5-methyl-3-hydroxy-hexanoyl-ACP  (cytosol)
   Genes: NP_415611.1

40. 7-methyl-3-oxo-octanoyl-ACP:NADP+ oxidoreductase, EC 1.1.1.100
   H+ + NADPH + 7-methyl-3-oxo-octanoyl-ACP ⇌ NADP + 7-methyl-3-hydroxy-octanoyl-ACP  (cytosol)
   Genes: NP_415611.1

41. 9-methyl-3-oxo-decanoyl-ACP:NADP+ oxidoreductase, EC 1.1.1.100
   H+ + NADPH + 9-methyl-3-oxo-decanoyl-ACP ⇌ NADP + 9-methyl-3-hydroxy-decanoyl-ACP  (cytosol)
   Genes: NP_415611.1

42. 11-methyl-3-oxo-dodecanoyl-ACP:NADP+ oxidoreductase, EC 1.1.1.100
   H+ + NADPH + 11-methyl-3-oxo-dodecanoyl-ACP ⇌ NADP + 11-methyl-3-hydroxy-dodecanoyl-ACP  (cytosol)
   Genes: NP_415611.1

43. 13-methyl-3-oxo-tetra-decanoyl-ACP:NADP+ oxidoreductase, EC 1.1.1.100
   H+ + NADPH + 13-methyl-3-oxo-tetra-decanoyl-ACP ⇌ NADP + 13-methyl-3-hydroxy-tetra-decanoyl-ACP  (cytosol)
   Genes: NP_415611.1

44. 15-methyl-3-oxo-hexa-decanoyl-ACP:NADP+ oxidoreductase, EC 1.1.1.100
   H+ + NADPH + 15-methyl-3-oxo-hexa-decanoyl-ACP ⇌ NADP + 15-methyl-3-hydroxy-hexa-decanoyl-ACP  (cytosol)
   Genes: NP_415611.1

45. 4-methyl-3-oxo-pentanoyl-ACP:NADP+ oxidoreductase, EC 1.1.1.100
   H+ + NADPH + 4-methyl-3-oxo-pentanoyl-ACP ⇌ NADP + 4-methyl-3-hydroxy-pentanoyl-ACP  (cytosol)
   Genes: NP_415611.1

46. 6-methyl-3-oxo-heptanoyl-ACP:NADP+ oxidoreductase, EC 1.1.1.100
   H+ + NADPH + 6-methyl-3-oxo-heptanoyl-ACP ⇌ NADP + 6-methyl-3-hydroxy-heptanoyl-ACP  (cytosol)
   Genes: NP_415611.1

47. 8-methyl-3-oxo-nonanoyl-ACP:NADP+ oxidoreductase, EC 1.1.1.100
   H+ + NADPH + 8-methyl-3-oxo-nonanoyl-ACP ⇌ NADP + 8-methyl-3-hydroxy-nonanoyl-ACP  (cytosol)
   Genes: NP_415611.1

48. 10-methyl-3-oxo-undecanoyl-ACP:NADP+ oxidoreductase, EC 1.1.1.100
   H+ + NADPH + 10-methyl-3-oxo-undecanoyl-ACP ⇌ NADP + 10-methyl-3-hydroxy-undecanoyl-ACP  (cytosol)
   Genes: NP_415611.1

49. 12-methyl-3-oxo-tridecanoyl-ACP:NADP+ oxidoreductase, EC 1.1.1.100
   H+ + NADPH + 12-methyl-3-oxo-tridecanoyl-ACP ⇌ NADP + 12-methyl-3-hydroxy-tridecanoyl-ACP  (cytosol)
   Genes: NP_415611.1

50. 14-methyl-3-oxo-pentadecanoyl-ACP:NADP+ oxidoreductase, EC 1.1.1.100
   H+ + NADPH + 14-methyl-3-oxo-pentadecanoyl-ACP ⇌ NADP + 14-methyl-3-hydroxy-pentadecanoyl-ACP  (cytosol)
   Genes: NP_415611.1

51. 3-Hydroxyoctodecanoyl-ACP:NADP+ oxidoreductase, EC 1.1.1.100
   H+ + NADPH + 3-Oxooctodecanoyl-ACP ⇌ NADP + 3-Hydroxyoctodecanoyl-ACP  (cytosol)
   Genes: NP_415611.1

52. acyl-[acyl-carrier-protein]:NAD+ oxidoreductase, EC 1.3.1.9
   H+ + NADH + trans-2,3-Dehydroacyl-[acyl-carrier protein] → NAD + Acyl-[acyl-carrier protein]  (cytosol)
   Genes: NP_415804.1

53. (3R)-3-Hydroxypalmitoyl-[acyl-carrier protein] hydro-lyase, EC 4.2.1.59
   R-3-hydroxypalmitoyl-acyl-carrierprotein- ⇌ H2O + 2-Hexadecenoyl-[acyl-carrier protein]  (cytosol)
   Genes: NP_414722.1 or NP_415474.1

54. rxn07579, EC 1.3.1.9
   H+ + NADH + (2E)-Octadecenoyl-[acp] → NAD + Stearoyl-[acyl-carrier protein]  (cytosol)
   Genes: NP_415804.1

55. 3-oxoacyl-[acyl-carrier-protein] synthase (n-C12:1), EC 2.3.1.179, 2.3.1.41
   H+ + Malonyl-acyl-carrierprotein- + cis-dec-3-enoyl-[acyl-carrier protein] → CO2 + ACP + 3-oxo-cis-dodec-5-enoyl-[acyl-carrier protein]  (cytosol)
   Genes: NP_415613.1 or NP_416826.1

56. 3-oxoacyl-[acyl-carrier-protein] reductase (n-C12:1), EC 1.1.1.100
   H+ + NADPH + 3-oxo-cis-dodec-5-enoyl-[acyl-carrier protein] ⇌ NADP + (R)-3-hydroxy-cis-dodec-5-enoyl-[acyl-carrier protein]  (cytosol)
   Genes: NP_415611.1

57. 3-hydroxyacyl-[acyl-carrier-protein] dehydratase (n-C12:1), EC 4.2.1.59
   (R)-3-hydroxy-cis-dodec-5-enoyl-[acyl-carrier protein] → H2O + trans-3-cis-5-dodecenoyl-[acyl-carrier protein]  (cytosol)
   Genes: NP_414722.1 or NP_415474.1

58. enoyl-[acyl-carrier-protein] reductase (NADH) (n-C12:1), EC 1.3.1.9
   H+ + NADH + trans-3-cis-5-dodecenoyl-[acyl-carrier protein] ⇌ NAD + cis-dodec-5-enoyl-[acyl-carrier protein]  (cytosol)
   Genes: NP_415804.1

59. 3-oxoacyl-[acyl-carrier-protein] synthase (n-C14:1), EC 2.3.1.179, 2.3.1.41
   H+ + Malonyl-acyl-carrierprotein- + cis-dodec-5-enoyl-[acyl-carrier protein] → CO2 + ACP + 3-oxo-cis-myristol-7-eoyl-[acyl-carrier protein]  (cytosol)
   Genes: NP_415613.1 or NP_416826.1

60. 3-oxoacyl-[acyl-carrier-protein] reductase (n-C14:1), EC 1.1.1.100
   H+ + NADPH + 3-oxo-cis-myristol-7-eoyl-[acyl-carrier protein] ⇌ NADP + (R)-3-hydroxy-cis-myristol-7-eoyl-[acyl-carrier protein]  (cytosol)
   Genes: NP_415611.1

61. 3-hydroxyacyl-[acyl-carrier-protein] dehydratase (n-C14:1), EC 4.2.1.59
   (R)-3-hydroxy-cis-myristol-7-eoyl-[acyl-carrier protein] → H2O + trans-3-cis-7-myristoleoyl-[acyl-carrier protein]  (cytosol)
   Genes: NP_414722.1 or NP_415474.1

62. enoyl-[acyl-carrier-protein] reductase (NADH) (n-C14:1), EC 1.3.1.9
   H+ + NADH + trans-3-cis-7-myristoleoyl-[acyl-carrier protein] ⇌ NAD + Tetradecenoyl-ACP  (cytosol)
   Genes: NP_415804.1

63. 3-oxoacyl-[acyl-carrier-protein] synthase (n-C16:1), EC 2.3.1.179, 2.3.1.41
   H+ + Malonyl-acyl-carrierprotein- + Tetradecenoyl-ACP → CO2 + ACP + 3-oxo-cis-palm-9-eoyl-[acyl-carrier protein]  (cytosol)
   Genes: NP_415613.1 or NP_416826.1

64. 3-oxoacyl-[acyl-carrier-protein] reductase (n-C16:1), EC 1.1.1.100
   H+ + NADPH + 3-oxo-cis-palm-9-eoyl-[acyl-carrier protein] ⇌ NADP + (R)-3-hydroxy-cis-palm-9-eoyl-[acyl-carrier protein]  (cytosol)
   Genes: NP_415611.1

65. 3-hydroxyacyl-[acyl-carrier-protein] dehydratase (n-C16:1), EC 4.2.1.59
   (R)-3-hydroxy-cis-palm-9-eoyl-[acyl-carrier protein] → H2O + trans-3-cis-9-palmitoleoyl-[acyl-carrier protein]  (cytosol)
   Genes: NP_414722.1 or NP_415474.1

66. enoyl-[acyl-carrier-protein] reductase (NADH) (n-C16:1), EC 1.3.1.9
   H+ + NADH + trans-3-cis-9-palmitoleoyl-[acyl-carrier protein] ⇌ NAD + Hexadecenoyl-ACP  (cytosol)
   Genes: NP_415804.1

67. 3-oxoacyl-[acyl-carrier-protein] synthase (n-C18:1), EC 2.3.1.179, 2.3.1.41
   H+ + Malonyl-acyl-carrierprotein- + Hexadecenoyl-ACP → CO2 + ACP + 3-oxo-cis-vacc-11-enoyl-[acyl-carrier protein]  (cytosol)
   Genes: NP_415613.1 or NP_416826.1

68. 3-oxoacyl-[acyl-carrier-protein] reductase (n-C18:1), EC 1.1.1.100
   H+ + NADPH + 3-oxo-cis-vacc-11-enoyl-[acyl-carrier protein] ⇌ NADP + (R)-3-hydroxy-cis-vacc-11-enoyl-[acyl-carrier protein]  (cytosol)
   Genes: NP_415611.1

69. 3-hydroxyacyl-[acyl-carrier-protein] dehydratase (n-C18:1), EC 4.2.1.59
   (R)-3-hydroxy-cis-vacc-11-enoyl-[acyl-carrier protein] → H2O + trans-3-cis-11-vacceoyl-[acyl-carrier protein]  (cytosol)
   Genes: NP_414722.1 or NP_415474.1

70. enoyl-[acyl-carrier-protein] reductase (NADH) (n-C18:1), EC 1.3.1.9
   H+ + NADH + trans-3-cis-11-vacceoyl-[acyl-carrier protein] ⇌ NAD + Octadecenoyl-ACP  (cytosol)
   Genes: NP_415804.1

71. b-ketoacyl synthetase (Iso-C14:0), EC 2.3.1.179, 2.3.1.41
   12 H+ + 8 NADPH + 4 Malonyl-acyl-carrierprotein- + Iso-C6:0 ACP → 4 H2O + 4 CO2 + 8 NADP + 4 ACP + Iso-C14:0 ACP  (cytosol)
   Genes: NP_415613.1 or NP_416826.1

72. b-ketoacyl synthetase (Iso-C15:0), EC 2.3.1.179, 2.3.1.41
   12 H+ + 8 NADPH + 4 Malonyl-acyl-carrierprotein- + Iso-C7:0 ACP → 4 H2O + 4 CO2 + 8 NADP + 4 ACP + iso-C15:0 ACP  (cytosol)
   Genes: NP_415613.1 or NP_416826.1

73. b-ketoacyl synthetase (C15:0), EC 2.3.1.179, 2.3.1.41
   15 H+ + 10 NADPH + 5 Malonyl-acyl-carrierprotein- + Fatty Acid (n-C5:0 ACP) → 5 H2O + 5 CO2 + 10 NADP + 5 ACP + pentadecanoyl-ACP (n-C15:0ACP)  (cytosol)
   Genes: NP_415613.1 or NP_416826.1

74. b-ketoacyl synthetase (Iso-C16:0), EC 2.3.1.179, 2.3.1.41
   15 H+ + 10 NADPH + 5 Malonyl-acyl-carrierprotein- + Iso-C6:0 ACP → 5 H2O + 5 CO2 + 10 NADP + 5 ACP + Iso-C16:0 ACP  (cytosol)
   Genes: NP_415613.1 or NP_416826.1

75. b-ketoacyl synthetase (C17:0), EC 2.3.1.179, 2.3.1.41
   18 H+ + 12 NADPH + 6 Malonyl-acyl-carrierprotein- + Fatty Acid (n-C5:0 ACP) → 6 H2O + 6 CO2 + 12 NADP + 6 ACP + heptadecanoyl-ACP (n-C17:0ACP)  (cytosol)
   Genes: NP_415613.1 or NP_416826.1

Subsystem: (5Z)-dodecenoate biosynthesis I